SRR9274835.asm1 (Gibbons-Lab/2021_microbiome_course_data): Cofactor and Prosthetic Group Biosynthesis
Organism: an organism or community that the file does not name
101 reactions and 75 genes.
The model file names no subsystems; reactions are grouped by the subsystem or pathway that their identifiers have in BiGG, VMH, KEGG or MetaCyc, so a group may be only a fragment of its pathway.

1. 4-amino-4-deoxychorismate synthase, EC 2.6.1.85
   Chorismate + L-Glutamine => 4-amino-4-deoxychorismate + L-Glutamate  (cytosol)
   Genes: k141_185_17 or k141_341_36 or k141_381_326 or (k141_185_17 and k141_341_36) or (k141_185_17 and k141_381_326)

2. 4-aminobenzoate synthase, EC 4.1.3.38
   4-amino-4-deoxychorismate => 4-Aminobenzoate + H+ + Pyruvate  (cytosol)
   Genes: k141_119_61 or k141_381_326 or k141_381_327 or (k141_185_17 and k141_381_326)

3. Dihydropteroate synthase, EC 2.5.1.15
   4-Aminobenzoate + 6-hydroxymethyl-dihydropterin pyrophosphate => Dihydropteroate + Diphosphate  (cytosol)
   Genes: k141_327_86

4. Dihydrofolate synthase, EC 6.3.2.12, 6.3.2.17
   ATP + Dihydropteroate + L-Glutamate => ADP + 7,8-Dihydrofolate + H+ + Phosphate  (cytosol)
   Genes: k141_381_188

5. Dihydrofolate reductase, EC 1.5.1.3
   7,8-Dihydrofolate + H+ + NADPH <=> NADP+ + 5,6,7,8-Tetrahydrofolate  (cytosol)
   Genes: k141_327_86 or k141_328_154 or k141_328_155

6. 1-deoxy-D-xylulose 5-phosphate synthase, EC 2.2.1.7
   Glyceraldehyde 3-phosphate + H+ + Pyruvate => CO2 + 1-deoxy-D-xylulose 5-phosphate  (cytosol)
   Genes: k141_12_86

7. 1-deoxy-D-xylulose reductoisomerase, EC 1.1.1.267
   1-deoxy-D-xylulose 5-phosphate + H+ + NADPH => 2-C-methyl-D-erythritol 4-phosphate + NADP+  (cytosol)
   Genes: k141_381_119

8. 2-C-methyl-D-erythritol 4-phosphate cytidylyltransferase, EC 2.7.7.60
   2-C-methyl-D-erythritol 4-phosphate + CTP + H+ => 4-(cytidine 5'-diphospho)-2-C-methyl-D-erythritol + Diphosphate  (cytosol)
   Genes: k141_328_17 or k141_381_319

9. 4-(cytidine 5'-diphospho)-2-C-methyl-D-erythritol kinase, EC 2.7.1.148
   4-(cytidine 5'-diphospho)-2-C-methyl-D-erythritol + ATP => 2-phospho-4-(cytidine 5'-diphospho)-2-C-methyl-D-erythritol + ADP + H+  (cytosol)
   Genes: k141_69_70

10. 2-C-methyl-D-erythritol 2,4-cyclodiphosphate synthase, EC 4.6.1.12
   2-phospho-4-(cytidine 5'-diphospho)-2-C-methyl-D-erythritol => 2-C-methyl-D-erythritol 2,4-cyclodiphosphate + CMP  (cytosol)
   Genes: k141_381_355

11. 2C-methyl-D-erythritol 2,4 cyclodiphosphate dehydratase
   2-C-methyl-D-erythritol 2,4-cyclodiphosphate + NADH => 1-hydroxy-2-methyl-2-(E)-butenyl 4-diphosphate + H2O + NAD+  (cytosol)
   Genes: k141_381_120

12. 1-hydroxy-2-methyl-2-(E)-butenyl 4-diphosphate reductase (dmpp), EC 1.17.1.2
   1-hydroxy-2-methyl-2-(E)-butenyl 4-diphosphate + H+ + NADH => Dimethylallyl diphosphate + H2O + NAD+  (cytosol)
   Genes: k141_381_198 or k141_381_360

13. Dimethylallyltranstransferase, EC 2.5.1.1
   Dimethylallyl diphosphate + Isopentenyl diphosphate => Geranyl diphosphate + Diphosphate  (cytosol)
   Genes: k141_12_15

14. Geranyltranstransferase, EC 2.5.1.10
   Geranyl diphosphate + Isopentenyl diphosphate => Farnesyl diphosphate + Diphosphate  (cytosol)
   Genes: k141_12_15 or k141_381_123

15. Octaprenyl pyrophosphate synthase, EC 2.5.1.90
   Farnesyl diphosphate + 5 Isopentenyl diphosphate => All-trans-Octaprenyl diphosphate + 5 Diphosphate  (cytosol)
   Genes: k141_12_15

16. 1,4-dihydroxy-2-naphthoate octaprenyltransferase
   1,4-Dihydroxy-2-naphthoate + All-trans-Octaprenyl diphosphate => 2-Demethylmenaquinone 8 + CO2 + H+ + Diphosphate  (cytosol)
   Genes: k141_328_143

17. 1,4-dihydroxy-2-naphthoate octaprenyltransferase, EC 2.5.1.74
   1,4-Dihydroxy-2-naphthoate + H+ + All-trans-Octaprenyl diphosphate => 2-Demethylmenaquinol 8 + CO2 + Diphosphate  (cytosol)
   Genes: k141_328_143

18. Hydroxybenzoate octaprenyltransferase, EC 2.5.1.39
   4-Hydroxybenzoate + All-trans-Octaprenyl diphosphate => 3-Octaprenyl-4-hydroxybenzoate + Diphosphate  (cytosol)

19. Octaprenyl-hydroxybenzoate decarboxylase, EC 4.1.1.98
   3-Octaprenyl-4-hydroxybenzoate + H+ => 2-Octaprenylphenol + CO2  (cytosol)

20. 2-Octaprenylphenol hydroxylase
   2-Octaprenylphenol + 0.5 O2 => 2-Octaprenyl-6-hydroxyphenol  (cytosol)
   Genes: k141_292_51

21. Undecaprenyl diphosphate synthase, EC 2.5.1.31
   Farnesyl diphosphate + 8 Isopentenyl diphosphate + H+ => 8 Diphosphate + Undecaprenyl diphosphate  (cytosol)
   Genes: k141_381_123

22. 1-hydroxy-2-methyl-2-(E)-butenyl 4-diphosphate reductase (ipdp), EC 1.17.1.2
   1-hydroxy-2-methyl-2-(E)-butenyl 4-diphosphate + H+ + NADH => H2O + Isopentenyl diphosphate + NAD+  (cytosol)
   Genes: k141_381_198 or k141_381_360

23. Thiazole phosphate synthesis
   ATP + L-Cysteine + 1-deoxy-D-xylulose 5-phosphate + L-Tyrosine => 4-Hydroxy-benzyl alcohol + 4-Methyl-5-(2-phosphoethyl)-thiazole + L-Alanine + AMP + CO2 + H2O + H+ + Diphosphate  (cytosol)
   Genes: k141_119_49 or k141_381_214 or k141_381_64 or (k141_119_49 and k141_381_64) or (k141_292_131 and k141_381_214) or (k141_292_131 and k141_381_64) or (k141_381_214 and k141_381_64) or (k141_292_131 and k141_381_214 and k141_381_64)

24. Thiamine-phosphate diphosphorylase, EC 2.5.1.3
   2-Methyl-4-amino-5-hydroxymethylpyrimidine diphosphate + 4-Methyl-5-(2-phosphoethyl)-thiazole + H+ => Diphosphate + Thiamin monophosphate  (cytosol)
   Genes: k141_381_93 or k141_381_96

25. Thiamine-phosphate kinase, EC 2.7.4.16
   ATP + Thiamin monophosphate => ADP + Thiamine diphosphate  (cytosol)

26. Thiamin pyrophosphatase, EC 3.6.1.-, 3.6.1.15
   H2O + Thiamine diphosphate => H+ + Phosphate + Thiamin monophosphate  (cytosol)
   Genes: k141_111_158

27. Glutamyl-tRNA synthetase, EC 6.1.1.17, 6.1.1.24
   ATP + L-Glutamate + TRNA (Glu) => AMP + L-Glutamyl-tRNA(Glu) + Diphosphate  (cytosol)
   Genes: k141_111_20

28. Glutamyl-tRNA reductase, EC 1.2.1.70
   L-Glutamyl-tRNA(Glu) + H+ + NADPH => L-Glutamate 1-semialdehyde + NADP+ + TRNA (Glu)  (cytosol)

29. Glutamate-1-semialdehyde aminotransferase, EC 5.4.3.8
   L-Glutamate 1-semialdehyde <=> 5-Amino-4-oxopentanoate  (cytosol)

30. Porphobilinogen synthase, EC 4.2.1.24
   2 5-Amino-4-oxopentanoate => 2 H2O + H+ + Porphobilinogen  (cytosol)

31. Pyridoxal 5-phosphate synthase, EC 4.3.3.6
   Glyceraldehyde 3-phosphate + L-Glutamine + D-Ribulose 5-phosphate <=> L-Glutamate + 3 H2O + H+ + Phosphate + Pyridoxal 5'-phosphate  (cytosol)
   Genes: k141_111_180 or (k141_111_180 and k141_111_181)

32. Pyridoxal 5-phosphate phosphatase, EC 3.1.3.74
   H2O + Pyridoxal 5'-phosphate => Phosphate + Pyridoxal  (cytosol)
   Genes: k141_292_73

33. 4-amino-2-methyl-5-phosphomethylpyrimidine synthetase
   5-amino-1-(5-phospho-D-ribosyl)imidazole + H2O + NAD+ => 4-Amino-2-methyl-5-phosphomethylpyrimidine + 2 Formate + 3 H+ + NADH  (cytosol)
   Genes: k141_381_96

34. Phosphomethylpyrimidine kinase, EC 2.7.4.7
   4-Amino-2-methyl-5-phosphomethylpyrimidine + ATP => 2-Methyl-4-amino-5-hydroxymethylpyrimidine diphosphate + ADP  (cytosol)
   Genes: k141_238_29 or k141_381_93

35. 5-amino-6-(5-phosphoribosylamino)uracil reductase, EC 1.1.1.193
   5-Amino-6-(5'-phosphoribosylamino)uracil + H+ + NADPH => 5-Amino-6-(5'-phosphoribitylamino)uracil + NADP+  (cytosol)
   Genes: k141_69_90

36. Pyrimidine phosphatase, EC 3.1.3.-, 3.1.3.104
   5-Amino-6-(5'-phosphoribitylamino)uracil + H2O => 4-(1-D-Ribitylamino)-5-aminouracil + Phosphate  (cytosol)

37. Riboflavin synthase, EC 2.5.1.78, 2.5.1.9
   4-(1-D-Ribitylamino)-5-aminouracil + 3,4-dihydroxy-2-butanone 4-phosphate => 6,7-Dimethyl-8-(1-D-ribityl)lumazine + 2 H2O + Phosphate  (cytosol)

38. Riboflavin synthase, EC 2.5.1.9
   2 6,7-Dimethyl-8-(1-D-ribityl)lumazine => 4-(1-D-Ribitylamino)-5-aminouracil + Riboflavin C17H20N4O6  (cytosol)

39. Riboflavin kinase, EC 2.7.1.26
   ATP + Riboflavin C17H20N4O6 => ADP + FMN C17H19N4O9P + H+  (cytosol)
   Genes: k141_328_110

40. FMN adenylyltransferase, EC 2.7.7.2
   ATP + FMN C17H19N4O9P + H+ => FAD + Diphosphate  (cytosol)
   Genes: k141_328_110

41. L-aspartate oxidase
   L-Aspartate + Ubiquinone-8 => H+ + Iminoaspartate + Ubiquinol-8  (cytosol)
   Genes: k141_381_212

42. Quinolinate synthase, EC 2.5.1.72
   Dihydroxyacetone phosphate + Iminoaspartate => 2 H2O + Phosphate + Quinolinate  (cytosol)
   Genes: k141_381_211

43. Nicotinate-nucleotide diphosphorylase (carboxylating), EC 2.4.2.19
   2 H+ + 5-Phospho-alpha-D-ribose 1-diphosphate + Quinolinate => CO2 + Nicotinate D-ribonucleotide + Diphosphate  (cytosol)
   Genes: k141_381_213

44. L-aspartate oxidase
   L-Aspartate + Menaquinone 8 => H+ + Iminoaspartate + Menaquinol 8  (cytosol)
   Genes: k141_381_212

45. L-aspartate oxidase, EC 1.5.99
   L-Aspartate + Fumarate => H+ + Iminoaspartate + Succinate  (cytosol)
   Genes: k141_381_212

46. L-aspartate oxidase, EC 1.4.3.16
   L-Aspartate + O2 => Hydrogen peroxide + H+ + Iminoaspartate  (cytosol)
   Genes: k141_381_212

47. 3,4-Dihydroxy-2-butanone-4-phosphate synthase, EC 4.1.99.12
   D-Ribulose 5-phosphate => 3,4-dihydroxy-2-butanone 4-phosphate + Formate  (cytosol)

48. Erythrose 4-phosphate dehydrogenase, EC 1.2.1.72
   D-Erythrose 4-phosphate + H2O + NAD+ <=> 4-Phospho-D-erythronate + 2 H+ + NADH  (cytosol)
   Genes: k141_381_200

49. Erythronate 4-phosphate (4per) dehydrogenase, EC 1.1.1.290
   4-Phospho-D-erythronate + NAD+ <=> H+ + NADH + 2-Oxo-3-hydroxy-4-phosphobutanoate  (cytosol)
   Genes: k141_381_158

50. Ferrochelatase, EC 4.99.1.1
   Fe2+ + Protoporphyrin => 2 H+ + Protoheme  (cytosol)

51. R01195
   Reduced ferredoxin + H+ + NADP+ => Oxidized ferredoxin + NADPH  (cytosol)
   Genes: k141_185_43

52. GDP diphosphokinase, EC 2.7.6.5
   ATP + GDP => AMP + H+ + Guanosine 3',5'-bis(diphosphate)  (cytosol)
   Genes: k141_12_3 or k141_12_33

53. Guanosine-3',5'-bis(diphosphate) 3'-diphosphatase, EC 3.1.7.2
   H2O + Guanosine 3',5'-bis(diphosphate) => GDP + Diphosphate  (cytosol)
   Genes: k141_12_3 or k141_12_33

54. Glutathione oxidoreductase, EC 1.8.1.7
   Oxidized glutathione + H+ + NADPH <=> 2 Reduced glutathione + NADP+  (cytosol)
   Genes: k141_327_22 or k141_328_117

55. Glutathione hydralase (periplasmic), EC 3.4.19.13
   Reduced glutathione + H2O => Cys Gly + L-Glutamate  (periplasm)

56. GTP cyclohydrolase I, EC 3.5.4.16
   GTP + H2O => 2-Amino-4-hydroxy-6-(erythro-1,2,3-trihydroxypropyl)dihydropteridine triphosphate + Formate + H+  (cytosol)
   Genes: k141_327_87

57. Dihydroneopterin triphosphate pyrophosphatase, EC 3.6.1.67
   2-Amino-4-hydroxy-6-(erythro-1,2,3-trihydroxypropyl)dihydropteridine triphosphate + H2O => Dihydroneopterin monophosphate + H+ + Diphosphate  (cytosol)
   Genes: k141_12_97 or k141_185_35 or k141_292_50 or k141_69_85

58. Dihydroneopterin monophosphate dephosphorylase, EC 3.6.1.-
   Dihydroneopterin monophosphate + H2O => Dihydroneopterin + Phosphate  (cytosol)
   Genes: k141_12_97 or k141_292_156 or k141_292_50 or k141_69_85

59. Dihydroneopterin aldolase reversible, EC 4.1.2.25
   Dihydroneopterin <=> 6-hydroxymethyl dihydropterin + Glycolaldehyde  (cytosol)

60. 6-hydroxymethyl-dihydropterin pyrophosphokinase, EC 2.7.6.3
   6-hydroxymethyl dihydropterin + ATP => 6-hydroxymethyl-dihydropterin pyrophosphate + AMP + H+  (cytosol)
   Genes: k141_327_85 or k141_327_86

61. GTP diphosphokinase, EC 2.7.6.5
   ATP + GTP => AMP + Guanosine 3'-diphosphate 5'-triphosphate + H+  (cytosol)
   Genes: k141_12_3 or k141_12_33

62. Guanosine 3'-diphosphate 5'-triphosphate 3'-diphosphatase, EC 3.1.7.2
   Guanosine 3'-diphosphate 5'-triphosphate + H2O => GTP + Diphosphate  (cytosol)
   Genes: k141_12_3

63. Guanosine-5'-triphosphate,3'-diphosphate diphosphatase, EC 3.6.1.11, 3.6.1.40
   Guanosine 3'-diphosphate 5'-triphosphate + H2O => H+ + Phosphate + Guanosine 3',5'-bis(diphosphate)  (cytosol)
   Genes: k141_381_331

64. Hydroxyethylthiazole kinase, EC 2.7.1.50
   4-Methyl-5-(2-hydroxyethyl)-thiazole + ATP => 4-Methyl-5-(2-phosphoethyl)-thiazole + ADP + H+  (cytosol)
   Genes: k141_381_97

65. Hydroxymethylpyrimidine kinase (ATP), EC 2.7.1.49
   4-Amino-5-hydroxymethyl-2-methylpyrimidine + ATP => 4-Amino-2-methyl-5-phosphomethylpyrimidine + ADP + H+  (cytosol)
   Genes: k141_381_93

66. Isochorismate synthase, EC 5.4.4.2
   Chorismate <=> Isochorismate  (cytosol)

67. Lipoyl-adenylate protein ligase
   Lipoyl-AMP => AMP + Lipoate (protein bound)  (cytosol)
   Genes: k141_381_16

68. L threonine kinase, EC 2.7.1.177
   ATP + L-Threonine => ADP + H+ + L-Threonine O-3-phosphate  (cytosol)
   Genes: k141_185_18 or k141_381_241

69. NAD diphosphatase, EC 3.6.1.22, 3.6.1.9
   H2O + NAD+ => AMP + 2 H+ + NMN  (cytosol)
   Genes: k141_381_10 or k141_381_296

70. Nicotinamide-nucleotide adenylyltransferase, EC 2.7.7.1, 2.7.7.18
   ATP + H+ + NMN => NAD+ + Diphosphate  (cytosol)
   Genes: k141_341_101

71. NAD kinase, EC 2.7.1.23
   ATP + NAD+ => ADP + H+ + NADP+  (cytosol)
   Genes: k141_341_111

72. NAD nucleosidase, EC 3.2.2.5, 3.2.2.6, 3.5.1.-
   H2O + NAD+ => ADPribose + H+ + Nicotinamide  (cytosol)

73. Nicotinamidase, EC 3.5.1.19
   H2O + Nicotinamide => Nicotinate + Ammonium  (cytosol)
   Genes: k141_119_79

74. Nicotinic acid mononucleotide pyrophosphorylase, EC 6.3.4.21
   ATP + H2O + Nicotinate + 5-Phospho-alpha-D-ribose 1-diphosphate => ADP + Nicotinate D-ribonucleotide + Phosphate + Diphosphate  (cytosol)
   Genes: k141_111_156

75. NAD synthase (nh3), EC 6.3.1.5, 6.3.5.1
   ATP + Deamino-NAD+ + Ammonium => AMP + H+ + NAD+ + Diphosphate  (cytosol)
   Genes: k141_238_49

76. PDBL_3
   Dihydroxyacetone phosphate + L-Glutamine + D-Ribulose 5-phosphate => L-Glutamate + 3 H2O + H+ + Phosphate + Pyridoxal 5'-phosphate  (cytosol)
   Genes: k141_111_180 and k141_111_181

77. PDBL_4
   Dihydroxyacetone phosphate + L-Glutamine + Alpha-D-Ribose 5-phosphate => L-Glutamate + 3 H2O + H+ + Phosphate + Pyridoxal 5'-phosphate  (cytosol)
   Genes: k141_111_180 and k141_111_181

78. Phosphopantothenoylcysteine decarboxylase, EC 4.1.1.36
   N-((R)-4-Phosphopantothenoyl)-L-cysteine + H+ => CO2 + Pantetheine 4'-phosphate  (cytosol)

79. Pantetheine-phosphate adenylyltransferase, EC 2.7.7.3
   ATP + H+ + Pantetheine 4'-phosphate => Dephospho-CoA + Diphosphate  (cytosol)
   Genes: k141_111_148 or k141_381_361

80. Dephospho-CoA kinase, EC 2.7.1.24
   ATP + Dephospho-CoA => ADP + CoA + H+  (cytosol)
   Genes: k141_381_361

81. Ribosylnicotinamide kinase, EC 2.7.1.22
   ATP + N Ribosylnicotinamide => ADP + H+ + NMN  (cytosol)

82. O-succinylbenzoate-CoA synthase, EC 4.2.1.113
   2-Succinyl-6-hydroxy-2,4-cyclohexadiene-1-carboxylate => H2O + O-Succinylbenzoate  (cytosol)

83. O-succinylbenzoate-CoA ligase, EC 6.2.1.26
   ATP + CoA + O-Succinylbenzoate => AMP + Diphosphate + O-Succinylbenzoyl-CoA  (cytosol)
   Genes: k141_119_38

84. Naphthoate synthase, EC 4.1.3.36
   O-Succinylbenzoyl-CoA => CoA + 1,4-Dihydroxy-2-naphthoate  (cytosol)

85. Tyrosine lyase, EC 4.1.99.19
   S-Adenosyl-L-methionine + NADPH + L-Tyrosine => P-Cresol + 5'-Deoxyadenosine + Dehydroglycine + H+ + L-Methionine + NADP+  (cytosol)
   Genes: k141_292_131

86. 5'-deoxyadenosine nuclosidase
   5'-Deoxyadenosine + H2O => 5'-deoxyribose + Adenine  (cytosol)

87. Uroporphyrinogen-III synthase, EC 4.2.1.75
   Hydroxymethylbilane => H2O + Uroporphyrinogen III  (cytosol)

88. Uroporphyrinogen decarboxylase (uroporphyrinogen III), EC 4.1.1.37
   4 H+ + Uroporphyrinogen III => 4 CO2 + Coproporphyrinogen III  (cytosol)

89. Coproporphyrinogen oxidase (O2 required), EC 1.3.3.3
   Coproporphyrinogen III + 2 H+ + O2 => 2 CO2 + 2 H2O + Protoporphyrinogen IX  (cytosol)
   Genes: k141_119_26

90. Oxygen Independent coproporphyrinogen-III oxidase, EC 1.3.98.3, 1.3.99.22
   2 S-Adenosyl-L-methionine + Coproporphyrinogen III => 2 CO2 + 2 5'-Deoxyadenosine + 2 L-Methionine + Protoporphyrinogen IX  (cytosol)
   Genes: k141_119_26

91. Aspartate 1-decarboxylase, EC 4.1.1.11, 4.1.1.15
   L-Aspartate + H+ => Beta-Alanine + CO2  (cytosol)

92. Pantothenate synthase, EC 6.3.2.1
   Beta-Alanine + ATP + (R)-Pantoate => AMP + H+ + (R)-Pantothenate + Diphosphate  (cytosol)
   Genes: k141_367_18

93. Pantothenate kinase, EC 2.7.1.33
   ATP + (R)-Pantothenate => D-4'-Phosphopantothenate + ADP + H+  (cytosol)
   Genes: k141_327_7

94. 3-methyl-2-oxobutanoate hydroxymethyltransferase, EC 2.1.2.11
   3-Methyl-2-oxobutanoate + H2O + 5,10-Methylenetetrahydrofolate => 2-Dehydropantoate + 5,6,7,8-Tetrahydrofolate  (cytosol)

95. 2-dehydropantoate 2-reductase, EC 1.1.1.169
   2-Dehydropantoate + H+ + NADPH => NADP+ + (R)-Pantoate  (cytosol)
   Genes: k141_140_2 or k141_185_63 or k141_323_19

96. 4-Hydroxy-L-threonine kinase, EC 2.7.1
   4-Hydroxy-L-threonine + ATP => ADP + H+ + O-Phospho-4-hydroxy-L-threonine  (cytosol)

97. 4-Hydroxy-L-threonine synthase, EC 4.2.3.1
   H2O + O-Phospho-4-hydroxy-L-threonine => 4-Hydroxy-L-threonine + Phosphate  (cytosol)
   Genes: k141_341_104

98. Hypothetical enyme, EC 3.1.3.74
   H2O + Pyridoxamine 5'-phosphate => Phosphate + Pyridoxamine  (cytosol)

99. Pyridoxamine kinase, EC 2.7.1.35
   ATP + Pyridoxamine => ADP + H+ + Pyridoxamine 5'-phosphate  (cytosol)
   Genes: k141_238_29

100. Pyridoxine 5-phosphate phosphatase, EC 3.1.3.74
   H2O + Pyridoxine 5'-phosphate => Phosphate + Pyridoxine  (cytosol)
   Genes: k141_292_73

101. Pyridoxine kinase, EC 2.7.1.35
   ATP + Pyridoxine => ADP + H+ + Pyridoxine 5'-phosphate  (cytosol)
   Genes: k141_238_29

Genes: k141_341_104, k141_119_61, k141_381_326, k141_381_327, k141_185_17, k141_341_36, k141_381_96, k141_69_90, k141_381_212, k141_69_70, k141_119_26, k141_327_86, k141_328_154, k141_328_155, k141_381_188, k141_328_143, k141_12_15, k141_381_198, k141_381_360, k141_12_97, k141_292_156, k141_292_50, k141_69_85, k141_185_35, k141_381_361, k141_140_2, k141_185_63, k141_323_19, k141_381_119, k141_12_86, k141_381_200, k141_328_110, k141_185_43, k141_12_3, k141_12_33, k141_111_20, k141_381_123, k141_327_22, k141_328_117, k141_327_87, k141_381_331, k141_381_97, k141_381_93, k141_327_85, k141_381_16, k141_185_18, k141_381_241, k141_381_120, k141_381_355, k141_328_17, k141_381_319, k141_381_10, k141_381_296, k141_341_111, k141_238_49, k141_111_156, k141_341_101, k141_119_79, k141_381_213, k141_292_51, k141_367_18, k141_111_180, k141_111_181, k141_292_73, k141_381_158, k141_238_29, k141_327_7, k141_111_148, k141_381_211, k141_119_38, k141_111_158, k141_119_49, k141_381_214, k141_381_64, k141_292_131